AGORA2 Bacillus cereus VDM021: Others
Organism: Bacillus cereus VDM021
3 reactions and 5 genes.

1. Trimetaphosphate hydrolase (TMPH)
   H2O + Trimetaphosphate ⇌ H+ + triphosphate(5-)  (cytosol)
   Genes: WP_016114775.1

2. triphosphoribosyl-dephospho-CoA synthase (TPRDPCOAS)
   ATP + Dephospho-CoA + H+ ⇌ Adenine + 2-(5-triphosphoribosyl)-3-dephospho-CoA  (cytosol)
   Genes: WP_003202275.1 or KOY_RS20645 or KOY_RS02025

3. Peptide-methionine thioredoxin-disulfide S-oxidoreductase (TRDOXOX)
   H2O + Peptide-L-methionine + Oxidized thioredoxin ⇌ Peptide-L-methionine (R)-S-oxide + Reduced thioredoxin  (cytosol)
   Genes: KOY_RS02595